One subsystem of 1496.2126.PATRIC.KEGGprot.bhi (csbl/cdifficile_diet_interactions), a genome-scale metabolic model of an organism or community that the file does not name: 21 reactions and 31 genes.
The model file names no subsystems; reactions are grouped by the subsystem or pathway that their identifiers have in BiGG, VMH, KEGG or MetaCyc, so a group may be only a fragment of its pathway.
Gene identifiers with a prefix, such as cdc:CD196_1025, appear to be sequence matches in KEGG and can belong to other species.

reaction | equation | compartment | EC | gene rule | PMID
Homoserine Dehydrogenase | L-Homoserine + NAD <-> L-Aspartate4-semialdehyde + NADH + H+ | cytosol | 1.1.1.3 | cdc:CD196_1025 or cdf:CD630_15800 or cfu:CFU_2457 | -
Homoserine Dehydrogenase | NADP + L-Homoserine <-> NADPH + H+ + L-Aspartate4-semialdehyde | cytosol | 1.1.1.3 | cdc:CD196_1025 or cdf:CD630_15800 or cfu:CFU_2457 | -
L-2,4-diaminobutyrate:2-oxoglutarate 4-aminotransferase | L-Glutamate + L-Aspartate4-semialdehyde <-> L-2,4-Diaminobutyrate + 2-Oxoglutarate | cytosol | 2.6.1.-, 2.6.1.76 | pbh:AAW51_2718 | -
Glycine Transaminase | L-Glutamate + Glyoxalate <-> 2-Oxoglutarate + Glycine | cytosol | 2.6.1.4, 2.6.1.44 | pcl:Pcal_1612 or cex:CSE_12940 | -
Rxn0-5234.M.Chlamyexp.L-Allo-Threonine | L-Allothreonine <-> Acetaldehyde + Glycine | cytosol | 4.1.2.48, 4.1.2.49, 4.1.2.5 | cdc:CD196_2431 | -
Threonine Aldolase | L-Threonine <-> Glycine + Acetaldehyde | cytosol | 4.1.2.5 | cdc:CD196_2431 | -
5,10-Methylenetetrahydrofolate:glycine hydroxymethyltransferase | L-Serine + Tetrahydrofolate <-> 5-10-Methylenetetrahydrofolate + H2O + Glycine | cytosol | 2.1.2.1 | cdf:CD630_28340 or cdf:CD630_27260 | -
Serine--Glyoxylate Aminotransferase | Glyoxalate + L-Serine <-> Hydroxypyruvate + Glycine | cytosol | 2.6.1.45 | pcl:Pcal_1612 or cex:CSE_12940 | -
Serine--Pyruvate Aminotransferase | Pyruvate + L-Serine <-> L-Alanine + Hydroxypyruvate | cytosol | 2.6.1.51 | pcl:Pcal_1612 or cex:CSE_12940 | -
S-Aminomethyldihydrolipoylprotein:(6S)-Tetrahydrofolate Aminomethyltransferase (Ammonia-Forming) | S-Aminomethyldihydrolipoylprotein + Tetrahydrofolate <-> Dihydrolipolprotein + NH3 + 5-10-Methylenetetrahydrofolate | cytosol | 2.1.2.10 | dsl:Dacsa_3563 | -
Aspartate-Semialdehyde Dehydrogenase | 4-Phospho-L-aspartate + NADPH + H+ <-> NADP + Phosphate + L-Aspartate4-semialdehyde | cytosol | 1.2.1.11 | cdf:CD630_32240 or kci:CKCE_0405 | -
ATP:L-homoserine O-phosphotransferase | ATP + L-Homoserine -> O-Phospho-L-homoserine + ADP + H+ | cytosol | 2.7.1.39 | hsw:Hsw_PA0101 or cdf:CD630_21190 | -
O-Phospho-L-homoserine phospho-lyase (adding water) | H2O + O-Phospho-L-homoserine -> Phosphate + L-Threonine | cytosol | 4.2.3.1, 4.2.99.2 | cdf:CD630_21180 or bcg:BCG9842_B3356 | -
L-Threonine:NAD+ oxidoreductase | NAD + L-Threonine <-> L-2-Amino-acetoacetate + NADH + H+ | cytosol | 1.1.1.103 | fek:C1H87_02770 | -
D-Serine Ammonia-Lyase | D-Serine -> NH3 + Pyruvate | cytosol | 4.3.1.18 | ppr:PBPRA1270 | -
Phosphoglycerate Dehydrogenase | NAD + 3-Phosphoglycerate <-> 3-Phosphonooxypyruvate + NADH + H+ | cytosol | 1.1.1.95 | lku:APS55_04210 or cdf:CD630_09950 | -
Creatine amidinohydrolase | Creatine + H2O -> Sarcosine + Urea | cytosol | 3.5.3.3 | cfn:CFAL_02435 or apm:HIMB5_00002710 or mamo:A6B35_32655 | -
L-O-Phosphoserine phosphohydrolase | phosphoserine + H2O -> Phosphate + L-Serine | cytosol | 3.1.3.3 | fpl:Ferp_0598 or pdc:CDIF630_02014 | -
L-Serine Ammonia-Lyase | L-Serine -> NH3 + Pyruvate | cytosol | 4.2.1.13, 4.3.1.17, 4.3.1.19 | cdf:CD630_25140 or cdf:CD630_32220 | -
Aspartate Kinase | ATP + L-Aspartate <-> ADP + 4-Phospho-L-aspartate | cytosol | 2.7.2.4 | cdf:CD630_20540 or cdf:CD630_13220 | -
R09800 | Ectoine + H2O <-> (2S)-2-acetamido-4-aminobutanoate | cytosol | 3.5.4.44 | bco:Bcell_3360 or keb:GXN75_13265 | -

Subsystem: Glycine, serine and threonine metabolism